Organism: Mus musculus
Category: Metabolite Pathway / Metabolic
Propagated by homology from SMP0033458

Summary:
A triglyceride (TG, triacylglycerol, TAG, or triacylglyceride) is an ester derived from glycerol and three fatty acids. Triglycerides are the main constituents of body fat in humans and other animals, as well as vegetable fat. They are also present in the blood to enable the bidirectional transference of adipose fat and blood glucose from the liver, and are a major component of human skin oils (Wikipedia). De novo biosynthesis of triglycerides is also known as the phosphatidic acid pathway, and it is mainly associated with the liver and adipose tissue. All membrane-localized enzymes are coloured dark green in the image. First, dihydroxyacetone phosphate (or glycerone phosphate) from glycolysis is used by the cytosolic enzyme glycerol-3-phosphate dehydrogenase [NAD(+)] to synthesize sn-glycerol 3-phosphate. Second, the mitochondrial outer membrane enzyme glycerol-3-phosphate acyltransferase esterifies an acyl-group to the sn-1 position of sn-glycerol 3-phosphate to form 1-acyl-sn-glycerol 3-phosphate (lysophosphatidic acid or LPA). The next three steps are localized to the endoplasmic reticulum membrane. The enzyme 1-acyl-sn-glycerol-3-phosphate acyltransferase converts LPA into phosphatidic acid (1,2-diacyl-sn-glycerol 3-phosphate) by esterifying an acyl-group to the sn-2 position of the glycerol backbone. Next, magnesium-dependent phosphatidate phosphatase catalyzes the conversion of phosphatidic acid into diacylglycerol. Last, the enzyme diacylglycerol O-acyltransferase synthesizes triacylglycerol from diacylglycerol and a fatty acyl-CoA.

Steps:
1. NADH + Dihydroxyacetone phosphate + Hydrogen Ion => NAD + Glycerol 3-phosphate; catalysed by Glycerol-3-phosphate dehydrogenase [NAD(+)], cytoplasmic (Gpd1)
2. Nonadecanoyl-CoA + Glycerol 3-phosphate => Coenzyme A + LPA(19:0/0:0); catalysed by Glycerol-3-phosphate acyltransferase 1, mitochondrial (Gpam)
3. Transport: LPA(19:0/0:0) [Mitochondrial Outer Membrane] => LPA(19:0/0:0) [Endoplasmic Reticulum Membrane]
4. Anteisoheneicosanoyl-CoA + LPA(19:0/0:0) => Coenzyme A + PA(19:0/a-21:0); catalysed by 1-acyl-sn-glycerol-3-phosphate acyltransferase beta (Agpat2)
5. Water + PA(19:0/a-21:0) => DG(19:0/a-21:0/0:0) + Phosphate; catalysed by Phosphatidate phosphatase LPIN1 (Lpin1)
6. DG(19:0/a-21:0/0:0) + Octanoyl-CoA => Coenzyme A + TG(19:0/a-21:0/8:0); catalysed by Diacylglycerol O-acyltransferase 1 (Dgat1)

Linked pathways:
Glycolysis via Dihydroxyacetone phosphate

Proteins:
Diacylglycerol O-acyltransferase 1 (Dgat1, Q9Z2A7); Glycerol-3-phosphate acyltransferase 1, mitochondrial (Gpam, Q61586); Phosphatidate phosphatase LPIN1 (Lpin1, Q91ZP3); 1-acyl-sn-glycerol-3-phosphate acyltransferase beta (Agpat2, Q8K3K7); Glycerol-3-phosphate dehydrogenase [NAD(+)], cytoplasmic (Gpd1, P13707)

Metabolites:
Anteisoheneicosanoyl-CoA; Coenzyme A; DG(19:0/a-21:0/0:0); Dihydroxyacetone phosphate; Glycerol 3-phosphate; Hydrogen Ion; LPA(19:0/0:0); NAD; NADH; Nonadecanoyl-CoA; Octanoyl-CoA; PA(19:0/a-21:0); Phosphate; TG(19:0/a-21:0/8:0); Water

References:
PMID 8944226, PMID 3027100, PMID 3755721, PMID 3015943, PMID 11792863, PMID 11138012, PMID 16141072

Pathway: De Novo Triacylglycerol Biosynthesis TG(19:0/a-21:0/8:0) (SMP0101666, PW102706)